purine ribonucleosides degradation in Roseburia inulinivorans DSM 16841
Subsystem of Generated by homology with MetaCyc database (JunGeng/Microbiota-D3), a genome-scale metabolic model of Roseburia inulinivorans DSM 16841. It holds 4 reactions and 2 genes.

1. inosine phosphorylase (INOPHOSPHOR-RXN), EC 2.4.2.1
   inosine + phosphate <=> hypoxanthine + alpha-D-ribose-1-phosphate  (system)
   Genes: LK408_RS14500
   Evidence: PMID 11337031

2. guanosine phosphorylase (RXN0-5199), EC 2.4.2.15, 2.4.2.1
   guanosine + phosphate <=> guanine + alpha-D-ribose-1-phosphate  (system)
   Genes: LK408_RS14500

3. phosphodeoxyribomutase;alpha-D-ribose 1,5-phosphomutase (PPENTOMUT-RXN), EC 5.4.2.7
   alpha-D-ribose-1-phosphate <=> ribose-5-phosphate  (system)
   Genes: WP_044928524.1

4. xanthosine phosphorylase;purine nucleoside phosphorylase (XANTHOSINEPHOSPHORY-RXN), EC 2.4.2.1
   phosphate + xanthosine => alpha-D-ribose-1-phosphate + xanthine  (system)
   Genes: LK408_RS14500
   Evidence: PMID 11337031, 12180982

Genes: LK408_RS14500, WP_044928524.1